De Novo Triacylglycerol Biosynthesis TG(i-24:0/12:0/a-15:0) (SMP0104380, PW105420)

Organism: Mus musculus
Category: Metabolite Pathway / Metabolic
Propagated by homology from SMP0042493

Summary:
A triglyceride (TG, triacylglycerol, TAG, or triacylglyceride) is an ester derived from glycerol and three fatty acids. Triglycerides are the main constituents of body fat in humans and other animals, as well as vegetable fat. They are also present in the blood to enable the bidirectional transference of adipose fat and blood glucose from the liver, and are a major component of human skin oils (Wikipedia). De novo biosynthesis of triglycerides is also known as the phosphatidic acid pathway, and it is mainly associated with the liver and adipose tissue. All membrane-localized enzymes are coloured dark green in the image. First, dihydroxyacetone phosphate (or glycerone phosphate) from glycolysis is used by the cytosolic enzyme glycerol-3-phosphate dehydrogenase [NAD(+)] to synthesize sn-glycerol 3-phosphate. Second, the mitochondrial outer membrane enzyme glycerol-3-phosphate acyltransferase esterifies an acyl-group to the sn-1 position of sn-glycerol 3-phosphate to form 1-acyl-sn-glycerol 3-phosphate (lysophosphatidic acid or LPA). The next three steps are localized to the endoplasmic reticulum membrane. The enzyme 1-acyl-sn-glycerol-3-phosphate acyltransferase converts LPA into phosphatidic acid (1,2-diacyl-sn-glycerol 3-phosphate) by esterifying an acyl-group to the sn-2 position of the glycerol backbone. Next, magnesium-dependent phosphatidate phosphatase catalyzes the conversion of phosphatidic acid into diacylglycerol. Last, the enzyme diacylglycerol O-acyltransferase synthesizes triacylglycerol from diacylglycerol and a fatty acyl-CoA.

Reactions and transport:
1. NADH + Dihydroxyacetone phosphate + Hydrogen Ion => NAD + Glycerol 3-phosphate; catalyst: Glycerol-3-phosphate dehydrogenase [NAD(+)], cytoplasmic (Gpd1)
2. Isotetracosanoyl-CoA + Glycerol 3-phosphate => Coenzyme A + LPA(i-24:0/0:0); catalyst: Glycerol-3-phosphate acyltransferase 1, mitochondrial (Gpam)
3. Transport: LPA(i-24:0/0:0) [Mitochondrial Outer Membrane] => LPA(i-24:0/0:0) [Endoplasmic Reticulum Membrane]
4. Lauroyl-CoA + LPA(i-24:0/0:0) => Coenzyme A + PA(i-24:0/12:0); catalyst: 1-acyl-sn-glycerol-3-phosphate acyltransferase beta (Agpat2)
5. Water + PA(i-24:0/12:0) => DG(i-24:0/12:0/0:0) + Phosphate; catalyst: Phosphatidate phosphatase LPIN1 (Lpin1)
6. Anteisopentadecanoyl-CoA + DG(i-24:0/12:0/0:0) => Coenzyme A + TG(i-24:0/12:0/a-15:0); catalyst: Diacylglycerol O-acyltransferase 1 (Dgat1)

Linked pathways:
Glycolysis via Dihydroxyacetone phosphate

Proteins:
Diacylglycerol O-acyltransferase 1 (Dgat1, Q9Z2A7); Glycerol-3-phosphate acyltransferase 1, mitochondrial (Gpam, Q61586); Phosphatidate phosphatase LPIN1 (Lpin1, Q91ZP3); 1-acyl-sn-glycerol-3-phosphate acyltransferase beta (Agpat2, Q8K3K7); Glycerol-3-phosphate dehydrogenase [NAD(+)], cytoplasmic (Gpd1, P13707)

Metabolites:
Anteisopentadecanoyl-CoA; Coenzyme A; DG(i-24:0/12:0/0:0); Dihydroxyacetone phosphate; Glycerol 3-phosphate; Hydrogen Ion; Isotetracosanoyl-CoA; LPA(i-24:0/0:0); Lauroyl-CoA; NAD; NADH; PA(i-24:0/12:0); Phosphate; TG(i-24:0/12:0/a-15:0); Water

References:
PMID 8944226, PMID 3027100, PMID 3755721, PMID 3015943, PMID 11792863, PMID 11138012, PMID 16141072